1403335.5 (emmamglass/Bacterial_Pathogens_GENRE_Database): Reactions with no subsystem
Organism: Porphyromonas gingivalis 381
120 reactions and 111 genes.
Identifiers like drm:Dred_1554 are KEGG genes, often of other species, which seem to stand in for this genome's matching genes.

- 2 GTP ⇌ cdiGMP + 2 PPi + 2 H+ in the cytosol. Pled (EC 2.7.7.65), encoded by drm:Dred_1554 or arb:A9P82_06070 or msj:MSSAC_2753 or tjr:TherJR_1765 or des:DSOUD_1479.
- NAD + 4-(Phosphonooxy)-threonine → NADH + CO2 + 3-Amino-2-oxopropyl phosphate in the cytosol. 4-(phosphonooxy)threonine:NAD oxidoreductase (EC 1.1.1.262), encoded by rhj:HZY79_12550 or pgn:PGN_2055.
- Selenomethionine + H2O + ATP ⇌ Se-Adenosylselenomethionine + Phosphate + PPi + H+ in the cytosol. Atp:L-Selenomethione S-Adenosyltransferase (EC 2.5.1.6), encoded by pgn:PGN_1827.
- D-fructose-6-phosphate + PPi → D-fructose-1,6-bisphosphate + ADP + Phosphate in the cytosol. diphosphate:D-fructose-6-phosphate 1-phosphotransferase (EC 2.7.1.90), encoded by pgn:PGN_0275.
- Acyl-[acyl-carrier protein] + 1-Acyl-sn-glycerol 3-phosphate ⇌ 1,2-diacyl-sn-glycerol 3-phosphate + ACP in the cytosol. acyl-ACP:1-acyl-sn-glycerol-3-phosphate 2-O-acyltransferase (EC 2.3.1.51), encoded by pgi:PG_1249 or pca:Pcar_0644.
- H2O ⇌ 1,2-diacyl-sn-glycerol 3-phosphate in the cytosol. glycoprotein-phosphatidylinositol phosphatidohydrolase (EC 3.1.4.50), no gene assigned.
- Glycerol-3-phosphate + Myristoyl-ACP ⇌ 1-tetradecanoyl-sn-glycerol 3-phosphate + ACP in the cytosol. glycerol-3-phosphate acyltransferase (C14:0) (EC 2.3.1.15), no gene assigned.
- ocdca + ATP + ACP ⇌ PPi + AMP in the cytosol. rxn45209_c, no gene assigned.
- 1-tetradecanoyl-sn-glycerol 3-phosphate + H+ + Myristoyl-ACP ⇌ 1,2-ditetradecanoyl-sn-glycerol 3-phosphate + ACP in the cytosol. 1-tetradecanoyl-sn-glycerol 3-phosphate O-acyltransferase (n-C14:0) (EC 2.3.1.51), no gene assigned.
- H2O + ACP ⇌ Phosphopantetheine in the cytosol. acyl carrier protein phosphodiesterase, no gene assigned.
- 18 H+ + 15 Butyryl-ACP + 4 Malonyl-acyl-carrierprotein- ⇌ 4 CO2 + 4 3-Oxohexanoyl-[acp] + 15 ACP in the cytosol. Butyryl [Acyl Carrier Protein] Malonyl [Acyl Carrier Protein] C Acyltransferase Decarboxylating, no gene assigned.
- ATP + L-Threonine + ACP ⇌ PPi + AMP in the cytosol. rxn43204_c, no gene assigned.
- 1,2-ditetradecanoyl-sn-glycerol 3-phosphate + CTP ⇌ CDP-1,2-ditetradecanoylglycerol + PPi + H+ in the cytosol. CDP-diacylglycerol synthetase (n-C14:0) (EC 2.7.7.41), no gene assigned.
- Glycerol-3-phosphate + CDP-1,2-ditetradecanoylglycerol ⇌ CMP + Phosphatidylglycerophosphate ditetradecanoyl in the cytosol. Phosphatidylglycerol synthase (n-C14:0) (EC 2.7.8.5), no gene assigned.
- 0.005 Phosphatidylglycerophosphate ditetradecanoyl + 0.005 Diglucosyl-1,2 dipalmitoylglycerol + 0.005 Diglucosyl-1,2 dimyristoylglycerol + 0.005 Phosphatidylglycerophosphate dihexadecanoyl + 0.005 Phosphatidylglycerol dioctadecanoyl + 0.005 Monoglucosyl-1,2 dipalmitoylglycerol + 0.005 Monoglucosyl-1,2 dimyristoylglycerol → Lipid in the cytosol. Lipid composition, no gene assigned.
- 0.4 Protein biosynthesis + 0.15 RNA transcription + 0.05 DNA replication + 0.05 Lipid + 0.2 Cofactor Pool + 20 H2O + 20 ATP → Biomass + 20 ADP + 20 Phosphate in the cytosol. Biomass Reaction, no gene assigned.
- ATP + 1,2-Diacyl-sn-glycerol ditetradecanoyl ⇌ ADP + 1,2-ditetradecanoyl-sn-glycerol 3-phosphate in the cytosol. diacylglycerol kinase (n-C14:0) (EC 2.7.1.107), no gene assigned.
- Monocarboxylic acid amide + H2O ⇌ Carboxylic acid + NH3 in the cytosol. Monocarboxylic acid amide amidohydrolase (EC 3.5.1.4), encoded by lagg:B0E33_10030 or vei:Veis_0353.
- DNA 5'-phosphate + NAD ⇌ DNA + AMP + Nicotinamide ribonucleotide in the cytosol. (Deoxyribonucleotide)n:5'-phospho-(deoxyribonucleotide)m ligase (AMP-forming, NMN-forming) (EC 6.5.1.2), encoded by pgn:PGN_1388 or rum:CK1_05510.
- DNA 5'-phosphate + ATP ⇌ PPi + AMP + DNA in the cytosol. (Deoxyribonucleotide)n:5'-phospho-(deoxyribonucleotide)m ligase (AMP-forming) (EC 6.5.1.1), encoded by ppsy:AOC04_12150.
- 2 Cellulose + H2O ⇌ CELB in the cytosol. R06200 (EC 3.2.1.4, 3.2.1.91), encoded by aqa:D1815_18870 or aqa:D1815_18535 or gaa:HX109_09855.
- Adenylylselenate + ATP ⇌ 3'-Phosphoadenylylselenate + ADP + H+ in the cytosol. ATP:adenylylsulfate 3'-phosphotransferase (EC 2.7.1.25), encoded by cad:Curi_c25190 or bju:BJ6T_83700 or noa:BKM31_10935 or asz:ASN_3690 or nde:NIDE0411.
- dTDPglucose ⇌ dTDP-galactose in the cytosol. dTDPglucose 4-epimerase (EC 5.1.3.2), encoded by tcb:TCARB_0883 or pgn:PGN_1614 or pgn:PGN_1886.
- N-Acetylmuramoyl-Ala + H2O ⇌ N-Acetyl-D-muramoate + L-Alanine in the cytosol. N-Acetylmuramoyl-Ala amidohydrolase (EC 3.5.1.28), encoded by pgn:PGN_1305 or afla:FHG64_01435 or eho:A9798_14935 or roc:HF520_02550 or bag:Bcoa_2679 or asb:RATSFB_0177 or sde:Sde_2670 or btf:YBT020_26085 or asm:MOUSESFB_0218 or cno:NT01CX_2157 or pgn:PGN_1985.
- 0.031 L-Cystine + 1.527 L-Glutamate + 0.044 Glycine + 1.153 L-Alanine + 5.7e-05 L-Lysine + 0.414 L-Aspartate + 0.096 L-Arginine + 0.612 L-Serine + 0.123 L-Methionine + 0.004 L-Tryptophan + 0.313 L-Phenylalanine + 0.244 L-Tyrosine + 1.509 L-Leucine + 0.091 L-Histidine + 0.762 L-Proline + 0.249 L-Valine + 0.175 L-Threonine + 0.464 L-Isoleucine ⇌ Protein in the cytosol. Protein Synthesis C, no gene assigned.
- 0.4928 L-Glutamate + 0.7723 Glycine + 0.5051 L-Alanine + 0.6114 L-Lysine + 0.2801 L-Aspartate + 0.3653 L-Arginine + 0.4928 L-Glutamine + 0.4091 L-Serine + 0.2145 L-Methionine + 0.1028 L-Tryptophan + 0.3329 L-Phenylalanine + 0.2097 L-Tyrosine + 0.1073 L-Cysteine + 0.6555 L-Leucine + 0.1546 L-Histidine + 0.3041 L-Proline + 0.2801 L-Asparagine + 0.5807 L-Valine + 0.3526 L-Threonine + 0.5107 L-Isoleucine ⇌ Protein in the cytosol. Protein synthesis (B. subtilis), no gene assigned.
- Protein ⇌ L-Glutamyl-tRNA-Glu in the cytosol. rxn05787, no gene assigned.
- ATP + L-Glutamate ⇌ PPi + AMP + L-Glutamyl-tRNA-Glu in the cytosol. Glutamyl-tRNA synthetase, mitochondrial, no gene assigned.
- 33 ATP + 26 L-Glutamate + 12 tRNA-Glu ⇌ 22 PPi + 43 AMP + 39 H+ + 6 L-Glutamyl-tRNA-Glu in the cytosol. L Glutamate Trna Glu Ligase Amp Forming, no gene assigned.
- 0.378 L-Glutamate + 0.74 Glycine + 0.624 L-Alanine + 0.38 L-Lysine + 0.417 L-Aspartate + 0.319 L-Arginine + 0.529 L-Serine + 0.372 L-Methionine + 0.272 L-Tryptophan + 0.336 L-Phenylalanine + 0.307 L-Tyrosine + 0.423 L-Leucine + 0.358 L-Histidine + 0.483 L-Proline + 0.474 L-Valine + 0.467 L-Threonine + 0.423 L-Isoleucine + 0.231 L-Cystine ⇌ Amino acid in the cytosol. Amioacid Synthesis C, no gene assigned.
- L-Asparagine + 2-Oxo acid ⇌ Amino acid + 2-Oxosuccinamate in the cytosol. L-Asparagine:2-oxo-acid aminotransferase (EC 2.6.1.14), no gene assigned.
- 0.5 L-Alanine + 0.25 L-Arginine + 0.5 L-Asparagine + 0.5 L-Aspartate + 0.05 L-Cysteine + 0.25 L-Glutamine + 0.5 L-Glutamate + 0.5 Glycine + 0.05 L-Histidine + 0.5 L-Isoleucine + 0.5 L-Leucine + 0.5 L-Lysine + 0.25 L-Methionine + 0.5 L-Phenylalanine + 0.25 L-Proline + 0.5 L-Serine + 0.5 L-Threonine + 0.05 L-Tryptophan + 0.25 L-Tyrosine + 0.5 L-Valine + H2O + 20 ATP → Protein biosynthesis + 20 ADP + 20 Phosphate in the cytosol. Protein biosynthesis, no gene assigned.
- cis-2-Chlorodienelactone + H2O → 2-Chloromaleylacetate + ADP in the cytosol. R05511_c (EC 3.1.1.45), encoded by thc:TCCBUS3UF1_17280.
- CO2 + H+ + Succinyl-CoA + Reducedferredoxin ⇌ CoA + 2-Oxoglutarate + Oxidizedferredoxin in the cytosol. 2-oxoglutarate synthase (EC 1.2.7.3), encoded by pbf:CFX0092_A0464 or pgn:PGN_1753 or pgt:PGTDC60_0081 or pgi:PG_1813 or pgn:PGN_1529 or pgn:PGN_1756 or pgn:PGN_1530.
- 2 O2 + 2-Oxoglutarate + L-Proline → trans-4-Hydroxy-L-proline + CO2 + Succinate in the cytosol. L Proline 2 Oxoglutarate Oxygen Oxidoreductase 4 Hydroxylating, no gene assigned.
- 3 Fumarate + ProtoporphyrinogenIX ⇌ 3 Succinate + Protoporphyrin in the cytosol. protoporphyrinogen oxidase (anaerobic) (EC 1.3.3.4), no gene assigned.
- Protoporphyrin ⇌ Heme in the cytosol. Ferrochelatase, mitochondrial, no gene assigned.
- O2 + 2 trans-4-Hydroxy-L-proline → 2 H2O + 2 H+ + 2 3-Hydroxy-L-1-pyrroline-5-carboxylate in the cytosol. hydroxyproline oxidase (EC 1.5.99.-), no gene assigned.
- 3-Hydroxy-L-1-pyrroline-5-carboxylate + 2 H2O + NAD → NADH + ADP + (2S,4R)-2-amino-4-hydroxypentanedioate in the cytosol. L-1-Pyrroline-3-hydroxy-5-carboxylate:NAD+ oxidoreductase (EC 1.5.1.12), encoded by pgn:PGN_1401.
- 2 H2O + NADP + 3-Hydroxy-L-1-pyrroline-5-carboxylate → NADPH + ADP + (2S,4R)-2-amino-4-hydroxypentanedioate in the cytosol. L-1-Pyrroline-3-hydroxy-5-carboxylate:NADP+ oxidoreductase (EC 1.5.1.12), encoded by pgn:PGN_1401.
- 2-Oxoglutarate + D-Lysine ⇌ 2-Oxo-6-aminocaproate + D-Amino acid in the cytosol. D-Lysine:2-oxoglutarate aminotransferase (EC 2.6.1.21), no gene assigned.
- Vitamin K + NADH + H+ ⇌ Reduced Vitamin K + NAD in the cytosol. NADH:(quinone-acceptor) oxidoreductase (EC 1.6.5.2), encoded by dwd:DSCW_49790 or cvi:CV_0290.
- 37 1-4-Dihydroxy-2-naphthoate + 14 Farnesylfarnesylgeraniol ⇌ 47 2dmmq7 + 27 CO2 + 14 PPi + 135 H+ in the cytosol. R05617_c, encoded by pgn:PGN_1273.
- H+ + 5 PRPP + 3 Quinolinate → 13 CO + 6 PPi + 3 Nicotinate ribonucleotide in the cytosol. Nicotinate Nucleotide Pyrophosphate Phosphoribosyltransferase Carboxylating, encoded by pgn:PGN_0534.
- Protein asparagine + Oligosaccharide-PP-Dol ⇌ Glycoprotein with the oligosaccharide chain attached by N-glycosyl linkage to protein L-asparagine + Dolichyl diphosphate in the cytosol. Dolichyl-Diphosphooligosaccharide:Protein-L-Asparagine Oligopolysaccharidotransferase (EC 2.4.1.119, 2.4.99.18), encoded by nvn:NVIE_025270.
- H2O + Melibiose ⇌ Galactose + ALPHA-D-GLUCOSE in the cytosol. Melibiose Galactohydrolase (Glc-A), encoded by pgn:PGN_2032.
- D-Glucose + Galactose → LACT + H2O in the cytosol. B-Galactosidase (EC 3.2.1.108, 3.2.1.23), encoded by alus:STSP2_02529 or pgn:PGN_0701 or pgn:PGN_1045.
- H2O + NAD + UDP-glucose → UDPglucuronate + NADH + 4 H+ in the cytosol. Udp Glucose Nad 6 Oxidoreductase, encoded by pgt:PGTDC60_1069.
- N-Acetyl-beta-D-galactosaminyl-(1->4)-beta-D- glucuronosylproteoglycan + UDPglucuronate ⇌ beta-D-Glucuronosyl-(1->3)-N-acetyl-beta-D-galactosaminyl-(1->4)- beta-D-glucuronosylproteoglycan + UDP in the cytosol. Alpha-D-Glucuronate:N-Acetyl-Beta-D-Galactosaminyl-(1->4)-Beta-D-Glucuronosyl-Proteoglycan 3-Beta-Glucuronosyltransferase (EC 2.4.1.226), encoded by this:HZT40_01845.
- ATP + N-Acetyl-beta-D-glucosamine ⇌ 2-acetamido-2-deoxy-1-O-phosphonato-alpha-D-glucopyranose + ADP + H+ in the cytosol. ATP:N-acetyl-D-glucosamine 1-phosphotransferase (EC 2.7.1.162), encoded by rva:Rvan_3095.
- N-Acetyl-D-hexosamine + ATP ⇌ 2-acetamido-2-deoxy-1-O-phosphonato-alpha-D-glucopyranose + ADP + H+ in the cytosol. ATP:N-acetyl-D-hexosamine 1-phosphotransferase (EC 2.7.1.162), encoded by bbrj:B7017_1781.
- tRNA guanine + S-Adenosyl-L-methionine ⇌ tRNA containing N1-methylguanine + S-Adenosyl-homocysteine + H+ in the cytosol. S-Adenosyl-L-methionine:tRNA (guanine-N1-)-methyltransferase, encoded by pgn:PGN_1982 or htu:Htur_2749.
- tRNA containing 5-aminomethyl-2-thiouridine + S-Adenosyl-L-methionine ⇌ tRNA containing 5-methylaminomethyl-2-thiouridylate + S-Adenosyl-homocysteine + H+ in the cytosol. S-adenosyl-L-methionine:tRNA 5-methylaminomethyl-2-thiouridinemethyltransferase (EC 2.1.1.61), encoded by lhk:LHK_00957.
- rRNA + S-Adenosyl-L-methionine ⇌ rRNA containing N2-methylguanine + S-Adenosyl-homocysteine in the cytosol. S-adenosyl-L-methionine:rRNA (guanine-N2-)-methyltransferase (EC 2.1.1.171, 2.1.1.172, 2.1.1.173), encoded by dsf:UWK_00711 or pgn:PGN_1089 or agf:ET445_04625 or deu:DBW_2551.
- 2 S + S-Adenosyl-L-methionine + Octanoyl-ACP ⇌ L-Methionine + H+ + 5'-Deoxyadenosine + Lipoyl-ACP in the cytosol. Octanoyl [Acp] Sulfur Sulfurtransferase, encoded by pgn:PGN_1468.
- S-Adenosyl-L-methionine + 2 S + Protein N6-(octanoyl)lysine ⇌ L-Methionine + H+ + 5'-Deoxyadenosine + Protein N6-(lipoyl)lysine in the cytosol. Protein N6 Octanoyl Lysine Sulfur Sulfurtransferase, encoded by pgn:PGN_1468.
- D-Glc-beta-(1->4)-Glc-alpha-1-diphospho-ditrans,octacis-undecaprenol + GDP-mannose ⇌ D-Man-alpha-(1->3)-D-Glc-beta-(1->4)-D-Glc-alpha-1-diphospho-ditrans,octacis-undecaprenol + GDP in the cytosol. GDP-mannose:D-Glc-beta-(1->4)-Glc-alpha-1-diphospho-ditrans,octacis-undecaprenol 3-alpha-mannosyltransferase (EC 2.4.1.252), encoded by hmc:HYPMC_1765.
- H2S + 3 H2O + NADP ⇌ NADPH + 5 H+ + Sulfite in the cytosol. Hydrogen Sulfide Nadp Oxidoreductase, encoded by sse:Ssed_3767 or gbr:Gbro_1906.
- H2S2O3 + O-Acetyl-L-serine + trdrd ⇌ Acetate + H+ + Sulfite + L-Cysteine + trdox in the cytosol. O3-Acetyl-L-serine acetate-lyase (adding hydrogen sulfide) (EC 2.5.1.47, 2.5.1.49), encoded by pfla:Pflav_073950.
- L-Cysteine + Dethiobiotin → L-Alanine + 2 H+ + BIOT in the cytosol. biotin synthase (ala-L producing), no gene assigned.
- 0.005 Mn2+ + 0.005 Na+ + 0.005 Ca2+ + 0.005 K+ + 0.005 Cl- + 0.005 BIOT + 0.005 PAN + 0.005 Pyridoxol + 0.005 Folate + 0.005 Nicotinamide + 0.005 ABEE + 0.005 Riboflavin + 0.005 Thiamin + 0.005 Co2+ + 0.005 Mg + 0.005 Fe2+ + 0.005 Acetyl-CoA + 0.0005 CoA + 0.0005 FAD + 0.005 NAD + 0.005 NADH + 0.005 NADP + 0.005 NADPH + 0.005 ATP + 0.005 ADP + 0.5 Phosphate + 0.005 PPi + 0.005 GTP + 0.005 GDP → Cofactor Pool in the cytosol. Cofactor Pool, no gene assigned.
- 4--cytidine5-diphospho-2-C-methyl-D-erythritol + PPi → 2-C-methyl-D-erythritol4-phosphate + ADP + CTP in the cytosol. CTP: 2-C-Methyl-D-erythritol 4-phosphate cytidylyltransferase (EC 2.7.7.60), encoded by pgn:PGN_0841.
- tRNA precursor + ATP + 2 CTP ⇌ tRNA with a 3' CCA end + 3 PPi in the cytosol. CTP,CTP,ATP:tRNA cytidylyl,cytidylyl,adenylyltransferase (EC 2.7.7.72), encoded by gfo:GFO_2283.
- tRNA with a 3' CC + ATP ⇌ PPi + H+ + tRNA with a 3' CCA end in the cytosol. ATP:tRNA adenylyltransferase (EC 2.7.7.72), encoded by gfo:GFO_2283.
- CTP + tRNA precursor ⇌ tRNA with a 3' cytidine + PPi in the cytosol. CTP:tRNA cytidylyltransferase (EC 2.7.7.72), encoded by gfo:GFO_2283.
- CTP + tRNA with a 3' cytidine ⇌ tRNA with a 3' CC + PPi + H+ in the cytosol. CTP:tRNA cytidylyltransferase (EC 2.7.7.72), encoded by gfo:GFO_2283.
- 0.5 CTP + 0.5 UTP + 2 ATP + 0.5 GTP + H2O → RNA transcription + 2 ADP + 2 Phosphate + PPi in the cytosol. RNA transcription, no gene assigned.
- Aldoxime ⇌ R-CN + H2O in the cytosol. Acetaldehyde oxime hydro-lyase (EC 4.99.1.5), encoded by noh:G5V57_16060.
- NADH + FAD + H+ ⇌ NAD + FADH2 in the cytosol. Fadh2:Nad+ Oxidoreductase (EC 1.5.1.37), encoded by psil:PMA3_18105.
- NADH + 2 H+ + Riboflavin ⇌ Reduced riboflavin + NAD in the cytosol. Reduced-Riboflavin:Nad+ Oxidoreductase (EC 1.5.1.30, 1.5.1.41), encoded by psil:PMA3_18105.
- ADPglucose ⇌ ADP + Amylose in the cytosol. Starch Synthase (EC 2.4.1.21), encoded by pgn:PGN_1736 or mvc:MSVAZ_0027 or teu:TEU_03840.
- 2 Amylose ⇌ Starch in the cytosol. 1,4-alpha-glucan branching enzyme / starch branching enzyme class II (SBE2-1) (EC 2.4.1.18), encoded by agi:FSB73_01095 or pgn:PGN_1772.
- Starch + H2O ⇌ Maltose in the cytosol. [matodextrin has been excluded, C unbalanced]beta-amylase (BMY1) / 1,4-alpha-D-glucan maltohydrolase (EC 3.2.1.2), encoded by hyh:D3Y59_02700 or pgn:PGN_0427 or mtt:Ftrac_1978.
- Starch ⇌ Dextrin in the cytosol. Alpha-Amylase, Amy3, Putative / 1,4-Alpha-D-Glucan Glucanohydrolase, Putative (EC 3.2.1.1), encoded by hyh:D3Y59_02700 or pgn:PGN_0427 or mtt:Ftrac_1978.
- 50 ATP + 50 Glucose-1-phosphate ⇌ 50 ADP + 50 PPi + Starch in the cytosol. ADP Glucose Pyrophosphorylase (EC 2.7.7.27), no gene assigned.
- H2O → 4-(4-Deoxy-alpha-D-gluc-4-enuronosyl)-D-galacturonate in the cytosol. pectate lyase family protein (EC 4.2.2.2), encoded by fcr:HYN56_06215.
- Base Q + tRNA guanine ⇌ tRNA queuine + Guanine in the cytosol. tRNA-guanine:queuine tRNA-ribosyltransferase (EC 2.4.2.29), encoded by psf:PSE_3210 or pgn:PGN_1472.
- Adenosine 3-5-bisphosphate + H2O → Phosphate + AMP in the cytosol. 3'(2'),5'-BISPHOSPHATE-NUCLEOTIDASE-RXN (EC 3.1.3.7), encoded by pgn:PGN_1187 or dat:HRM2_10850.
- tRNA(Sec) + ATP + L-Serine ⇌ L-Seryl-tRNA(Sec) + 2 ADP + PPi + AMP in the cytosol. L-serine:tRNASec ligase (AMP-forming) (EC 6.1.1.11), encoded by pgn:PGN_1646.
- D-Glucuronyl-N-acetyl-1,3-beta-D-galactosaminylproteoglycan + UDP-N-acetyl-D-galactosamine ⇌ N-Acetyl-beta-D-galactosaminyl-1,4-beta-D-glucuronyl-N-acetyl-1,3- beta-D-galactosaminylproteoglycan + UDP in the cytosol. Udp-N-Acetyl-D-Galactosamine:D-Glucuronyl-N-Acetyl-1,3-Beta-D-Galactosaminylproteoglycan Beta-1,4-N-Acetylgalactosaminyltransferase (EC 2.4.1.175), encoded by this:HZT40_01845.
- Undecaprenyl phosphate alpha-L-Ara4N + kdo2-lipid a ⇌ alpha-Kdo-(2->4)-alpha-Kdo-(2->6)-[4-P-L-Ara4N]-lipid A + (2Z,6Z,10Z,14Z,18Z,22Z,26Z,30Z,34E,38E)-3,7,11,15,19,23,27,31,35,39,43-undecamethyltetratetraconta-2,6,10,14,18,22,26,30,34,38,42-undecaen-1-yl phosphate in the cytosol. 4-amino-4-deoxy-alpha-L-arabinopyranosyl ditrans,octacis-undecaprenyl phosphate:KDO2-lipid A 4-amino-4-deoxy-alpha-L-arabinopyranosyltransferase (EC 2.4.2.43), encoded by stea:C0679_02385.
- (2Z,6Z,10Z,14Z,18Z,22Z,26Z,30Z,34E,38E)-3,7,11,15,19,23,27,31,35,39,43-undecamethyltetratetraconta-2,6,10,14,18,22,26,30,34,38,42-undecaen-1-yl phosphate + UDP-glucose ⇌ alpha-D-Glucopyranosyl-diphospho-ditrans,octacis-undecaprenol + UMP in the cytosol. UDP-glucose:ditrans,octacis-undecaprenyl-phosphate glucose phosphotransferase (EC 2.7.8.31), encoded by psuw:WQ53_08570 or pbor:BSF38_00473.
- 30 H2O + 30 UDP-glucose + 30 UDP-N-acetyl-D-galactosamine ⇌ tcam + 30 UDP + 60 H+ + 30 UMP in the cytosol. Minor Teichoic Acid Synthesis (N=30), no gene assigned.
- H2O + 30 UDP-glucose + 30 UDP-N-acetyl-D-galactosamine ⇌ 30 UDP + 30 H+ + 30 UMP + tcam in the cytosol. TECA4S, no gene assigned.
- Lipid IV(A) + Undecaprenyl phosphate alpha-L-Ara4N ⇌ Lipid IIA + (2Z,6Z,10Z,14Z,18Z,22Z,26Z,30Z,34E,38E)-3,7,11,15,19,23,27,31,35,39,43-undecamethyltetratetraconta-2,6,10,14,18,22,26,30,34,38,42-undecaen-1-yl phosphate in the cytosol. Undecaprenyl Phosphate-Alpha-L-Ara4N Transferase (EC 2.4.2.43), encoded by stea:C0679_02385.
- kdo2-lipid iva + Undecaprenyl phosphate alpha-L-Ara4N ⇌ 4'-alpha-L-Ara4N-alpha-KDO-(2->4)-alpha-KDO-(2->6)-lipid IVA + (2Z,6Z,10Z,14Z,18Z,22Z,26Z,30Z,34E,38E)-3,7,11,15,19,23,27,31,35,39,43-undecamethyltetratetraconta-2,6,10,14,18,22,26,30,34,38,42-undecaen-1-yl phosphate in the cytosol. Undecaprenyl Phosphate-Alpha-L-Ara4N Transferase (EC 2.4.2.43), encoded by stea:C0679_02385.
- tRNA uridine + C15812 + ATP ⇌ C15811 + tRNA containing s2U + PPi + AMP in the cytosol. [enzyme]-S-sulfanylcysteine:tRNA-uridine sulfurtransferase(ATP-hydrolysing) (EC 2.8.1.4), encoded by pgn:PGN_0366.
- Glycine + 5-Formyltetrahydrofolate + tRNA containing s2U + AH2 ⇌ tRNA containing cnm5s2U + H2O + Tetrahydrofolate + A in the cytosol. tRNA uridine 5-carboxymethylaminomethyl modification, encoded by dov:DSCO28_45740 or pgn:PGN_1937 or cbs:COXBURSA331_A2124 or phy:AJ81_04495 or pgn:PGN_1062 or cli:Clim_2373 or bpt:Bpet5001 or ssdc:SSDC_01555.
- Butyryl-CoA + A ⇌ Crotonyl-CoA + AH2 in the cytosol. Butanoyl Coa Acceptor 2 3 Oxidoreductase (EC 1.3.8.1), encoded by ctc:CTC_01387 or fnu:FN1424 or pgn:PGN_1172.
- tRNA containing cnm5s2U + H2O + O2 ⇌ Glyoxalate + tRNA containing 5-aminomethyl-2-thiouridine + H2O2 in the cytosol. tRNA containing 5-carboxymethylaminomethyl-2-thiouridine:oxygenoxidoreductase (EC 1.5.3.-), encoded by lhk:LHK_00957.
- [Protein]-L-serine + UDP-N-acetylglucosamine ⇌ [Protein]-3-O-(N-acetyl-D-glucosaminyl)-L-serine + UDP in the cytosol. UDP-N-acetyl-D-glucosamine:protein-O-beta-N-acetyl-D-glucosaminyl transferase (EC 2.4.1.255), encoded by mana:MAMMFC1_02625.
- O2 + 4 H+ + 4 Cytochrome c2+ ⇌ 2 H2O + 4 Cytochrome c3+ in the cytosol. Cytochrome C Oxidase (EC 1.7.2.1, 1.9.3.1), encoded by hhy:Halhy_4875.
- [tRNA(Ile2)]-cytidine34 + ATP + L-Lysine ⇌ [tRNA(Ile2)]-lysidine34 + H2O + PPi + AMP in the cytosol. L-lysine:[tRNA(Ile2)]-cytidine34 ligase (AMP-forming) (EC 6.3.4.19), encoded by pgn:PGN_1991.
- Dihydrolipoamide + NAD ⇌ NADH + H+ + Lipoamide in the cytosol. Dihydrolipoamide Dehydrogenase (EC 1.8.1.4), encoded by pgn:PGN_0826.
- 3-Methyl-2-oxobutanoate + H+ + Lipoamide → S-(2-Methylpropionyl)-dihydrolipoamide + CO2 in the cytosol. 3-Methyl-2-Oxobutanoate:Lipoamide Oxidoreductase(Decarboxylating And Acceptor-2-Methylpropanoylating) (EC 1.2.4.4), encoded by sta:STHERM_c19760.
- 2-Oxo-3-methylvalerate + H+ + Lipoamide ⇌ S-(2-Methylbutanoyl)-dihydrolipoamide + CO2 in the cytosol. 2-oxoisovalerate dehydrogenase, putative / 3-methyl-2-oxobutanoate dehydrogenase, putative / branched-chain alpha-keto acid dehydrogenase E1 alpha subunit, putative (EC 1.2.4.4), encoded by sta:STHERM_c19760.
- 4MOP + Lipoamide ⇌ S-(3-Methylbutanoyl)-dihydrolipoamide-E + CO2 in the cytosol. 4-Methyl-2-Oxopentanoate:[Dihydrolipoyllysine-Residue (2-Methylpropanoyl)Transferase] Lipoyllysine 2-Oxidoreductase (Decarboxylating, Acceptor-2-Methylpropanoylating) (EC 1.2.4.4), encoded by sta:STHERM_c19760.
- Purine + Ribose 1-phosphate → Nebularine + Phosphate in the cytosol. Purine-Nucleoside:Phosphate Ribosyltransferase (EC 2.4.2.1), encoded by pgi:PG_0558.
- 1,2-Diacyl-sn-glycerol ditetradecanoyl + UDP-glucose ⇌ Monoglucosyl-1,2 dimyristoylglycerol + UDP in the cytosol. myristoyl-UDP-glucosyltransferase (monoglucosyl), no gene assigned.
- UDP-glucose + Monoglucosyl-1,2 dimyristoylglycerol ⇌ UDP + Diglucosyl-1,2 dimyristoylglycerol in the cytosol. myristoyl-UDP-glucosyltransferase (diglucosyl), no gene assigned.
- L-Tryptophan + 4-methylthio 2-oxobutyrate → L-Methionine + p-hydroxyphenylpyruvate in the cytosol. Aminotransferase, no gene assigned.
- Cycloartenol ⇌ Zymosterol in the cytosol. rxn06477, no gene assigned.
- 2 CO2 + Zymosterol → 6 NADPH + 6 O2 + 6 H+ in the cytosol. rxn03190 (EC 1.1.1.170, 1.1.1.270, 1.14.13.72), no gene assigned.
- CDP-1,2-dihexadecanoylglycerol + L-Inositol ⇌ CMP + H+ + 1-Phosphatidyl-myo-inositol in the cytosol. CDP diacylglycerol inositon 3-phosphatidyltransferase, no gene assigned.
- 1-Phosphatidyl-myo-inositol + H2O ⇌ Inositol 1-phosphate + 1,2-Diacyl-sn-glycerol dihexadecanoyl + H+ in the cytosol. phospholipase C, no gene assigned.
- UDP-glucose + 1,2-Diacyl-sn-glycerol dihexadecanoyl ⇌ Monoglucosyl-1,2 dipalmitoylglycerol + UDP in the cytosol. palmitoyl-UDP-glucosyltransferase (monoglucosyl), no gene assigned.
- UDP-glucose + Monoglucosyl-1,2 dipalmitoylglycerol ⇌ UDP + Diglucosyl-1,2 dipalmitoylglycerol in the cytosol. palmitoyl-UDP-glucosyltransferase (diglucosyl), no gene assigned.
- H2O [extracellular] + ATP [cytosol] + 2 K+ [extracellular] + 3 Na+ [extracellular] ⇌ ADP [cytosol] + Phosphate [cytosol] + H+ [cytosol] + 2 K+ [cytosol] + 3 Na+ [cytosol]. Sodium Pump (EC 3.6.3.9, 7.2.2.l), no gene assigned.
- Cytidine → 2-Aminobut-2-enoate + L-Cysteine in the cytosol. L-cystathionine cysteine-lyase (EC 4.4.1.1), no gene assigned.
- dATP + 0.5 dCTP + TTP + 0.5 dGTP + 4 ATP + H2O → DNA replication + 4 ADP + 4 Phosphate + PPi in the cytosol. DNA replication, no gene assigned.
- Glycerol-3-phosphate + CDP-1,2-dihexadecanoylglycerol ⇌ Phosphatidylglycerophosphate dihexadecanoyl + CMP in the cytosol. Phosphatidylglycerol synthase (n-C16:0) (EC 2.7.8.5), no gene assigned.
- H+ + H2S → CoM + MTTL in the cytosol. rxn41672_c, no gene assigned.
- H2O + 2-Acyl-sn-glycero-3-phosphoglycerol octadecanoyl ⇌ H+ + ocdca + Glycerophosphoglycerol in the cytosol. Lysophospholipase L2 (2-acylglycerophosphoglycerol, n-C18:0) (EC 3.1.1.5), no gene assigned.
- 2-Acyl-sn-glycero-3-phosphoglycerol octadecanoyl + ATP + ocdca ⇌ Phosphatidylglycerol dioctadecanoyl + PPi + AMP + H+ in the cytosol. 2-acyl-glycerophospho-glycerol acyltransferase (n-C18:0) (EC 2.3.1.40), no gene assigned.
- ATP + 9 NAD + 9 CoA + 9 FAD + ocdca → 9 NADH + PPi + AMP + 9 Acetyl-CoA + 9 H+ + 9 FADH2 in the cytosol. rxn11308, no gene assigned.
- Acetyl-CoA + H+ + Malonyl-CoA ⇌ CoA + CO2 + Acetoacetyl-CoA in the cytosol. Acetyl-Coa:Malonyl-Coa C-Acetyltransferase (Decarboxylating) (EC 2.3.1.194), no gene assigned.
- 2 H2O + 2 ATP + 2 L-Glutamine + Hydrogenobyrinate ⇌ Hydrogenobyrinate diamide + 2 Phosphate in the cytosol. rxn03539 (EC 6.3.5.9), no gene assigned.
- 6 Reduced-ferredoxins + Nitrite ⇌ 6 Oxidized-ferredoxins + H2O + NH3 in the cytosol. RXN-1161 (EC 1.7.7.-), no gene assigned.
- 40 H2O + 40 ATP + N2 + 12 Reduced-ferredoxins ⇌ 40 ADP + 40 Phosphate + 2 NH3 + 26 H+ + 3 H2 + 12 Oxidized-ferredoxins in the cytosol. rxn41598_c (EC 1.18.6.2), no gene assigned.
- 4 O2 + 2 L-Arginine + 4 H+ + 3 Reduced-flavodoxins ⇌ 4 H2O + 2 Citrulline + 2 NO + 3 Oxidized-flavodoxins in the cytosol. rxn40643_c (EC 1.14.14.47), no gene assigned.

Genes: drm:Dred_1554, arb:A9P82_06070, msj:MSSAC_2753, tjr:TherJR_1765, des:DSOUD_1479, rhj:HZY79_12550, pgn:PGN_2055, pgn:PGN_1827, pgn:PGN_0275, pgi:PG_1249, pca:Pcar_0644, lagg:B0E33_10030, vei:Veis_0353, pgn:PGN_1388, rum:CK1_05510, aqa:D1815_18870, aqa:D1815_18535, gaa:HX109_09855, cad:Curi_c25190, bju:BJ6T_83700, noa:BKM31_10935, asz:ASN_3690, nde:NIDE0411, tcb:TCARB_0883, pgn:PGN_1614, pgn:PGN_1886, sta:STHERM_c19760, pgn:PGN_1305, afla:FHG64_01435, eho:A9798_14935, roc:HF520_02550, bag:Bcoa_2679, asb:RATSFB_0177, sde:Sde_2670, btf:YBT020_26085, asm:MOUSESFB_0218, cno:NT01CX_2157, pgn:PGN_1985, thc:TCCBUS3UF1_17280, pbf:CFX0092_A0464, pgn:PGN_1753, pgt:PGTDC60_0081, pgi:PG_1813, pgn:PGN_1529, pgn:PGN_1756, pgn:PGN_1530, hyh:D3Y59_02700, pgn:PGN_0427, mtt:Ftrac_1978, dov:DSCO28_45740, pgn:PGN_1937, cbs:COXBURSA331_A2124, phy:AJ81_04495, pgn:PGN_1062, cli:Clim_2373, bpt:Bpet5001, ssdc:SSDC_01555, dwd:DSCW_49790, cvi:CV_0290, pgn:PGN_1273, ctc:CTC_01387, fnu:FN1424, pgn:PGN_1172, lhk:LHK_00957, pgn:PGN_0534, nvn:NVIE_025270, pgn:PGN_2032, pgt:PGTDC60_1069, alus:STSP2_02529, pgn:PGN_0701, pgn:PGN_1045, rva:Rvan_3095, pgn:PGN_1982, htu:Htur_2749, pgn:PGN_1468, hmc:HYPMC_1765, psuw:WQ53_08570, pbor:BSF38_00473, sse:Ssed_3767, gbr:Gbro_1906, dsf:UWK_00711, pgn:PGN_1089, agf:ET445_04625, deu:DBW_2551, pgn:PGN_0841, noh:G5V57_16060, psil:PMA3_18105, pgn:PGN_1736, mvc:MSVAZ_0027, teu:TEU_03840, fcr:HYN56_06215, psf:PSE_3210, pgn:PGN_1472, pgn:PGN_1187, dat:HRM2_10850, pgn:PGN_1646, agi:FSB73_01095, pgn:PGN_1772, this:HZT40_01845, ppsy:AOC04_12150, stea:C0679_02385, pgn:PGN_0366, mana:MAMMFC1_02625, gfo:GFO_2283, hhy:Halhy_4875, pgn:PGN_1991, pgn:PGN_0826, pgn:PGN_1401, pgi:PG_0558, bbrj:B7017_1781, pfla:Pflav_073950